Biosynthesis of nucleotide sugars - Sulfolobus acidocaldarius Ron12/I
KEGG pathway sacr01250
Organism: Sulfolobus acidocaldarius Ron12/I (Prokaryotes > Archaea > Thermoproteota > Sulfolobus)
The steps and any description are KEGG's general ones. This genome's genes are matched to them by orthology.
Only part of this genome's gene assignments is listed here.
Class: Pathway map

UDP-GlcNAc biosynthesis, prokaryotes, Fru-6P => UDP-GlcNAc (module M00909, complete in this genome):
Step 1: D-Fructose 6-phosphate => D-Glucosamine 6-phosphate. L-Glutamine + D-Fructose 6-phosphate <=> L-Glutamate + D-Glucosamine 6-phosphate (R00768, EC 2.6.1.16). Catalysed by glutamine---fructose-6-phosphate transaminase (isomerizing): SacRon12I_11755.
Step 2: D-Glucosamine 6-phosphate => alpha-D-Glucosamine 1-phosphate. Reaction R02060.
Step 3: alpha-D-Glucosamine 1-phosphate => N-Acetyl-alpha-D-glucosamine 1-phosphate. Acetyl-CoA + alpha-D-Glucosamine 1-phosphate <=> CoA + N-Acetyl-alpha-D-glucosamine 1-phosphate (R05332, EC 2.3.1.157). Catalysed by UDP-N-acetylglucosamine diphosphorylase / glucose-1-phosphate thymidylyltransferase / UDP-N-acetylgalactosamine diphosphorylase / glucosamine-1-phosphate N-acetyltransferase / galactosamine-1-phosphate N-acetyltransferase: SacRon12I_03000.
Step 4: N-Acetyl-alpha-D-glucosamine 1-phosphate => UDP-N-acetyl-alpha-D-glucosamine. UTP + N-Acetyl-alpha-D-glucosamine 1-phosphate <=> Diphosphate + UDP-N-acetyl-alpha-D-glucosamine (R00416, EC 2.7.7.23). Catalysed by UDP-N-acetylglucosamine diphosphorylase / glucose-1-phosphate thymidylyltransferase / UDP-N-acetylgalactosamine diphosphorylase / glucosamine-1-phosphate N-acetyltransferase / galactosamine-1-phosphate N-acetyltransferase: SacRon12I_03000.

UDP-GalNAc biosynthesis, Fru-6P => UDP-GalNAc (module M01002, complete in this genome):
Step 1: D-Fructose 6-phosphate => D-Glucosamine 6-phosphate. Reaction R00768 (SacRon12I_11755), as in step 1 of module M00909.
Step 2: D-Glucosamine 6-phosphate <=> D-Galactosamine 6-phosphate. Reaction R12220.
Step 3: D-Galactosamine 6-phosphate => alpha-D-Galactosamine 1-phosphate. Reaction R12221.
Step 4: alpha-D-Galactosamine 1-phosphate => N-Acetyl-alpha-D-galactosamine 1-phosphate. Acetyl-CoA + alpha-D-Galactosamine 1-phosphate <=> CoA + N-Acetyl-alpha-D-galactosamine 1-phosphate (R12242, EC 2.3.1.276). Catalysed by UDP-N-acetylglucosamine diphosphorylase / glucose-1-phosphate thymidylyltransferase / UDP-N-acetylgalactosamine diphosphorylase / glucosamine-1-phosphate N-acetyltransferase / galactosamine-1-phosphate N-acetyltransferase: SacRon12I_03000.
Step 5: N-Acetyl-alpha-D-galactosamine 1-phosphate => UDP-N-acetyl-D-galactosamine. UTP + N-Acetyl-alpha-D-galactosamine 1-phosphate <=> Diphosphate + UDP-N-acetyl-D-galactosamine (R10183, EC 2.7.7.83). Catalysed by UDP-N-acetylglucosamine diphosphorylase / glucose-1-phosphate thymidylyltransferase / UDP-N-acetylgalactosamine diphosphorylase / glucosamine-1-phosphate N-acetyltransferase / galactosamine-1-phosphate N-acetyltransferase: SacRon12I_03000.

dTDP-L-Rha biosynthesis, Glc-1P => dTDP-L-Rha (module M00793, complete in this genome):
Step 1: D-Glucose 1-phosphate => dTDP-glucose. dTTP + D-Glucose 1-phosphate <=> Diphosphate + dTDP-glucose (R02328, EC 2.7.7.24). Catalysed by UDP-N-acetylglucosamine diphosphorylase / glucose-1-phosphate thymidylyltransferase / UDP-N-acetylgalactosamine diphosphorylase / glucosamine-1-phosphate N-acetyltransferase / galactosamine-1-phosphate N-acetyltransferase: SacRon12I_03000.
Step 2: dTDP-glucose => dTDP-4-oxo-6-deoxy-D-glucose. Reaction R06513.
Step 3: dTDP-4-oxo-6-deoxy-D-glucose <=> dTDP-4-dehydro-beta-L-rhamnose (R06514, EC 5.1.3.13). Catalysed by dTDP-4-dehydrorhamnose 3,5-epimerase: SacRon12I_08295.
Step 4: dTDP-4-dehydro-beta-L-rhamnose => dTDP-L-rhamnose. Reaction R02777.

GDP-Man biosynthesis, Fru-6P => GDP-Man (module M01000, partly present):
Step 1: D-Fructose 6-phosphate <=> D-Mannose 6-phosphate. D-Mannose 6-phosphate <=> D-Fructose 6-phosphate (R00772, EC 5.3.1.8). Catalysed by glucose/mannose-6-phosphate isomerase: SacRon12I_00720.
Step 2: D-Mannose 6-phosphate <=> D-Mannose 1-phosphate (R01818, EC 5.4.2.8). Catalysed by phosphomannomutase / phosphoglucomutase: SacRon12I_03900.
Step 3: D-Mannose 1-phosphate => GDP-mannose. Reaction R00885.

Further reactions:
alpha-D-Glucose 6-phosphate => D-Glucose 1-phosphate. D-Glucose 1-phosphate <=> alpha-D-Glucose 6-phosphate (R00959, EC 5.4.2.2). Catalysed by phosphomannomutase / phosphoglucomutase: SacRon12I_03900.
alpha-D-Glucose 6-phosphate <=> D-Fructose 6-phosphate (R13199, EC 5.3.1.9). Catalysed by glucose/mannose-6-phosphate isomerase: SacRon12I_00720.
UDP-glucose => UDP-6-sulfoquinovose. UDP-glucose + Sulfite <=> UDP-6-sulfoquinovose + H2O (R05775, EC 3.13.1.1). Catalysed by UDP-sulfoquinovose synthase: SacRon12I_02075.

Modules complete in this genome:
dTDP-L-Rha biosynthesis, Glc-1P => dTDP-L-Rha (M00793)
UDP-GlcNAc biosynthesis, prokaryotes, Fru-6P => UDP-GlcNAc (M00909)
UDP-GalNAc biosynthesis, Fru-6P => UDP-GalNAc (M01002)
